One subsystem of Microcystis_aeruginosa_PCC_9443_net_KBase_model (jackmeersman/ComputationalBiologyResearch), a genome-scale metabolic model of Microcystis aeruginosa PCC 9443: 4 reactions and 3 genes.
The model file names no subsystems; reactions are grouped by the subsystem or pathway that their identifiers have in BiGG, VMH, KEGG or MetaCyc, so a group may be only a fragment of its pathway.

- Biotinyl-5-AMP + Apo-[carboxylase] ⇌ AMP + H+ + Holo-[carboxylase] in the cytosol_0. Biotinyl-5'-AMP:apo-[carboxylase] ligase (AMP-forming) (EC 6.3.4.10, 6.3.4.11, 6.3.4.15), encoded by kb|g.24952.CDS.394.
- PPi + Biotinyl-5-AMP → ATP + BIOT in the cytosol_0. Biotin:CoA ligase (AMP-forming) (EC 6.2.1.11, 6.3.4.10, 6.3.4.11), encoded by kb|g.24952.CDS.394.
- ATP + CO2 + 7-8-Diaminononanoate → ADP + Phosphate + 3 H+ + Dethiobiotin in the cytosol_0. 7,8-Diaminononanoate:carbon-dioxide cyclo-ligase (EC 6.3.3.3), encoded by kb|g.24952.CDS.3817.
- L-Alanine + H+ + Pimeloyl-CoA → CoA + CO2 + 8-Amino-7-oxononanoate in the cytosol_0. 6 Carboxyhexanoyl CoA L alanine C carboxyhexanoyltransferase decarboxylating (EC 2.3.1.47), encoded by kb|g.24952.CDS.4359.

Genes: kb|g.24952.CDS.394, kb|g.24952.CDS.3817, kb|g.24952.CDS.4359

Subsystem: Biotin metabolism